Pathway: Porphyrin metabolism - Pseudomonas sp. DY-1
KEGG pathway psdy00860
Organism: Pseudomonas sp. DY-1 (Prokaryotes > Bacteria > other Gammaproteobacteria > Pseudomonas)
Genes are placed on KEGG's reference pathway by orthology. The organism may not use every step.
Only part of this genome's gene assignments is listed here.
Class: Metabolism > Metabolism of cofactors and vitamins

Porphyrins are a group of chemical compounds with the backbone ring structure consisting of four linked pyrrole units. Metal complexes of porphyrins, as well as those of corrinoids with the one-carbon shorter ring structure, play important biological roles. They include iron-containing heme, magnesium-containing chlorophyll, nickel-containing coenzyme F430 and cobalt-containing cobamide (such as vitamin B12 coenzyme) as shown in this map.

Reactions:
* Uroporphyrinogen III => Precorrin 2. 2 S-Adenosyl-L-methionine + Uroporphyrinogen III <=> 2 S-Adenosyl-L-homocysteine + Precorrin 2 (R03194, EC 2.1.1.107). Catalysed by uroporphyrin-III C-methyltransferase / precorrin-2 dehydrogenase / sirohydrochlorin ferrochelatase: cobA (D6Z43_07110); uroporphyrin-III C-methyltransferase: cobA (D6Z43_02745).
* Precorrin 2 => Sirohydrochlorin. Precorrin 2 + NAD+ <=> Sirohydrochlorin + NADH + H+ (R03947, EC 1.3.1.76). Catalysed by uroporphyrin-III C-methyltransferase / precorrin-2 dehydrogenase / sirohydrochlorin ferrochelatase: cobA.
* Cobalt-factor III => Cobalt-precorrin 4. S-Adenosyl-L-methionine + Cobalt-factor III + Reduced acceptor <=> S-Adenosyl-L-homocysteine + Cobalt-precorrin 4 + Acceptor (R11580, EC 2.1.1.272). Catalysed by cobalt-precorrin 5A hydrolase / cobalt-factor III methyltransferase / precorrin-3B C17-methyltransferase: cobJ (D6Z43_16710).
* Cobalt-precorrin 4 => Cobalt-precorrin 5A. Cobalt-precorrin 4 + S-Adenosyl-L-methionine <=> Cobalt-precorrin 5A + S-Adenosyl-L-homocysteine (R05810, EC 2.1.1.271). Catalysed by precorrin-4/cobalt-precorrin-4 C11-methyltransferase: cobM (D6Z43_16630).
* Cobalt-precorrin 5A => Cobalt-precorrin 5B. Cobalt-precorrin 5A + H2O <=> Cobalt-precorrin 5B + Acetaldehyde (R07772, EC 3.7.1.12). Catalysed by cobalt-precorrin 5A hydrolase / cobalt-factor III methyltransferase / precorrin-3B C17-methyltransferase: cobJ.
* Precorrin 3B => Precorrin 4. S-Adenosyl-L-methionine + Precorrin 3B <=> S-Adenosyl-L-homocysteine + Precorrin 4 (R05180, EC 2.1.1.131). Catalysed by cobalt-precorrin 5A hydrolase / cobalt-factor III methyltransferase / precorrin-3B C17-methyltransferase: cobJ.
* Precorrin 4 => Precorrin 5. S-Adenosyl-L-methionine + Precorrin 4 <=> S-Adenosyl-L-homocysteine + Precorrin 5 (R05181, EC 2.1.1.133). Catalysed by precorrin-4/cobalt-precorrin-4 C11-methyltransferase: cobM.
* 5-Aminolevulinate => Porphobilinogen. 2 5-Aminolevulinate <=> Porphobilinogen + 2 H2O (R00036, EC 4.2.1.24). Catalysed by porphobilinogen synthase: hemB (D6Z43_21100).
* Sirohydrochlorin => Siroheme. Siroheme + 2 H+ <=> Fe2+ + Sirohydrochlorin (R02864, EC 4.99.1.4). Catalysed by uroporphyrin-III C-methyltransferase / precorrin-2 dehydrogenase / sirohydrochlorin ferrochelatase: cobA.
* Fe2+ => Fe3+. Oxygen + 4 Fe2+ + 4 H+ <=> 4 Fe3+ + 2 H2O (R00078, EC 1.16.3.1). Catalysed by bacterioferritin: bfr (D6Z43_12720).
